Glycosphingolipid metabolism in Homo sapiens
Subsystem of mitocore_updated_15_04 (prashantbajpai/metabolic-model-of-mitochondria), a genome-scale metabolic model of Homo sapiens. It holds 32 reactions.
The model file names no subsystems; reactions are grouped by the subsystem or pathway that their identifiers have in BiGG, VMH, KEGG or MetaCyc, so a group may be only a fragment of its pathway.

- Dihydroceramide (homo sapiens) + H + NADPH + Oxygen -> Ceramide (homo sapiens) + 2 H2O + NADP in the cytosol. Re2675C2, no gene assigned.
- H2O + Trihexosyl ceramide (homo sapiens) -> D-Galactose + Galactosyl glucosyl ceramide in the cytosol. Alpha-Galactosidase, no gene assigned.
- Galactosyl glucosyl ceramide + UDP-N-acetyl-D-galactosamine -> GA2 (homo sapiens) + H + UDP C9H11N2O12P2 in the cytosol. (N-Acetylneuraminyl)-Galactosylglucosylceramide N-Acetylgalactosaminyltransferase, no gene assigned.
- GA2 (homo sapiens) + UDPgalactose -> GA1 (homo sapiens) + H + UDP C9H11N2O12P2 in the cytosol. Ganglioside Galactosyltransferase, no gene assigned.
- CMP-N-acetylneuraminate + GA1 (homo sapiens) -> CMP C9H12N3O8P + GM1b (homo sapiens) + H in the cytosol. Beta-Galactoside Alpha-2, 3-Sialyltransferase, no gene assigned.
- CMP-N-acetylneuraminate + GM1b (homo sapiens) -> CMP C9H12N3O8P + GD1a (homo sapiens) + H in the cytosol. HMR 0823, no gene assigned.
- CMP-N-acetylneuraminate + GD1a (homo sapiens) -> CMP C9H12N3O8P + GT1a (homo sapiens) + H in the cytosol. HMR 0839, no gene assigned.
- CMP-N-acetylneuraminate + GT1a (homo sapiens) -> CMP C9H12N3O8P + GQ1b (homo sapiens) + H in the cytosol. Alpha-N-Acetylneuraminate Alpha-2, 8-Sialyltransferase, no gene assigned.
- GQ1b (homo sapiens) + H2O -> N-Acetylneuraminate + GT1b (homo sapiens) in the cytosol. Exo-Alpha-Sialidase, no gene assigned.
- CMP-N-acetylneuraminate + GT1b (homo sapiens) -> CMP C9H12N3O8P + GQ1b (homo sapiens) + H in the cytosol. HMR 0846, no gene assigned.
- CMP-N-acetylneuraminate + GD1a (homo sapiens) -> CMP C9H12N3O8P + GT1b (homo sapiens) + H in the cytosol. Alpha-N-Acetylneuraminate Alpha-2, 8-Sialyltransferase, no gene assigned.
- GA1 (homo sapiens) + H2O -> GA2 (homo sapiens) + D-Galactose in the cytosol. Beta-Galactosidase, no gene assigned.
- GA2 (homo sapiens) + H2O -> N-Acetyl-D-galactosamine + Galactosyl glucosyl ceramide in the cytosol. Beta-N-Acetylhexosaminidase, no gene assigned.
- CMP-N-acetylneuraminate + Galactosyl glucosyl ceramide -> CMP C9H12N3O8P + Ganglioside GM3 (homo sapiens) + H in the cytosol. Lactosylceramide Alpha-2, 3-Sialyltransferase, no gene assigned.
- Ganglioside GM3 (homo sapiens) + H2O -> N-Acetylneuraminate + Galactosyl glucosyl ceramide in the cytosol. Exo-Alpha-Sialidase, no gene assigned.
- Ganglioside GM3 (homo sapiens) + UDP-N-acetyl-D-galactosamine -> Ganglioside GM2 (homo sapiens) + H + UDP C9H11N2O12P2 in the cytosol. (N-Acetylneuraminyl)-Galactosylglucosylceramide N-Acetylgalactosaminyltransferase, no gene assigned.
- Ganglioside GM2 (homo sapiens) + H2O -> N-Acetyl-D-galactosamine + Ganglioside GM3 (homo sapiens) in the cytosol. Beta-N-Acetylhexosaminidase, no gene assigned.
- CMP-N-acetylneuraminate + Ganglioside GM3 (homo sapiens) -> CMP C9H12N3O8P + GD3 (homo sapiens) + H in the cytosol. Alpha-N-Acetylneuraminate Alpha-2, 8-Sialyltransferase, no gene assigned.
- GD3 (homo sapiens) + UDP-N-acetyl-D-galactosamine -> GD2 (homo sapiens) + H + UDP C9H11N2O12P2 in the cytosol. (N-Acetylneuraminyl)-Galactosylglucosylceramide N-Acetylgalactosaminyltransferase, no gene assigned.
- GD2 (homo sapiens) + UDPgalactose -> GD1b (homo sapiens) + H + UDP C9H11N2O12P2 in the cytosol. Ganglioside Galactosyltransferase, no gene assigned.
- CMP-N-acetylneuraminate + GD1b (homo sapiens) -> CMP C9H12N3O8P + GT1b (homo sapiens) + H in the cytosol. Beta-Galactoside Alpha-2, 3-Sialyltransferase, no gene assigned.
- Ganglioside GM2 (homo sapiens) + UDPgalactose -> Ganglioside GM1 (homo sapiens) + H + UDP C9H11N2O12P2 in the cytosol. Ganglioside Galactosyltransferase, no gene assigned.
- Ganglioside GM1 (homo sapiens) + H2O -> D-Galactose + Ganglioside GM2 (homo sapiens) in the cytosol. Beta-Galactosidase, no gene assigned.
- CMP-N-acetylneuraminate + Ganglioside GM2 (homo sapiens) -> CMP C9H12N3O8P + GD2 (homo sapiens) + H in the cytosol. Alpha-N-Acetylneuraminate Alpha-2, 8-Sialyltransferase, no gene assigned.
- CMP-N-acetylneuraminate + Ganglioside GM1 (homo sapiens) -> CMP C9H12N3O8P + GD1a (homo sapiens) + H in the cytosol. Beta-Galactoside Alpha-2, 3-Sialyltransferase, no gene assigned.
- CMP-N-acetylneuraminate + Ganglioside GM1 (homo sapiens) -> CMP C9H12N3O8P + GD1b (homo sapiens) + H in the cytosol. Alpha-N-Acetylneuraminate Alpha-2, 8-Sialyltransferase, no gene assigned.
- CMP-N-acetylneuraminate + GA2 (homo sapiens) -> CMP C9H12N3O8P + Ganglioside GM2 (homo sapiens) + H in the cytosol. Lactosylceramide Alpha-2, 3-Sialyltransferase, no gene assigned.
- CMP-N-acetylneuraminate + GA1 (homo sapiens) -> CMP C9H12N3O8P + Ganglioside GM1 (homo sapiens) + H in the cytosol. Lactosylceramide Alpha-2, 3-Sialyltransferase, no gene assigned.
- Trihexosyl ceramide (homo sapiens) + UDP-N-acetyl-D-galactosamine -> Globoside (homo sapiens) + H + UDP C9H11N2O12P2 in the cytosol. Globotriaosylceramide 3-Beta-N-Acetylgalactosaminyltransferase, no gene assigned.
- Globoside (homo sapiens) + H2O -> N-Acetyl-D-galactosamine + Trihexosyl ceramide (homo sapiens) in the cytosol. Beta-N-Acetylhexosaminidase, no gene assigned.
- Globoside (homo sapiens) + UDP-N-acetyl-D-galactosamine -> N-Acetyl-D-galactosaminyl-N-Acetyl-D-galactosaminyl-1,3-D-galactosyl-1,4-D-galactosyl-1,4-D-glucosylceramide + H + UDP C9H11N2O12P2 in the cytosol. Globoside Alpha-N-Acetylgalactosaminyltransferase, no gene assigned.
- N-Acetyl-D-galactosaminyl-N-Acetyl-D-galactosaminyl-1,3-D-galactosyl-1,4-D-galactosyl-1,4-D-glucosylceramide + H2O -> N-Acetyl-D-galactosamine + Globoside (homo sapiens) in the cytosol. Alpha-N-Acetylgalactosaminidase, no gene assigned.